Model Exported from COBRA Toolbox (duartetorreserick/Genome-scale_metabolic_reconstruction): NAD/NADH phosphorylation and dephosphorylation
Organism: an organism or community that the file does not name
3 reactions.
The model file names no subsystems; reactions are grouped by the subsystem or pathway that their identifiers have in BiGG, VMH, KEGG or MetaCyc, so a group may be only a fragment of its pathway.

- H2O + NADPH → phosphate + NADH in the cytosol. RXN-7703 (EC 3.1.3.-), no gene assigned.
- ATP + NADH → H+ + ADP + NADPH in the cytosol. ATP:NADH 2'-phosphotransferase (EC 2.7.1.86), no gene assigned. Rhea 12261; KEGG R00105.
- NAD+ + NADPH → NADH + NADP+ in the cytosol. NADPH:NAD+ oxidoreductase (B-specific) (EC 1.6.1.1, 1.6.1.2, 1.6.1.3), no gene assigned. Rhea 11692; KEGG R00112.